Organism: Homo sapiens
Category: Metabolic

Summary:
A triglyceride (TG, triacylglycerol, TAG, or triacylglyceride) is an ester derived from glycerol and three fatty acids. Triglycerides are the main constituents of body fat in humans and other animals, as well as vegetable fat. They are also present in the blood to enable the bidirectional transference of adipose fat and blood glucose from the liver, and are a major component of human skin oils. (Wikipedia) De novo biosynthesis of triglycerides is also known as the phosphatidic acid pathway, and it is mainly associated with the liver and adipose tissue. All membrane-localized enzymes are coloured dark green in the image. First, dihydroxyacetone phosphate (or glycerone phosphate) from glycolysis is used by the cytosolic enzyme glycerol-3-phosphate dehydrogenase [NAD(+)] to synthesize sn-glycerol 3-phosphate. Second, the mitochondrial outer membrane enzyme glycerol-3-phosphate acyltransferase esterifies an acyl-group to the sn-1 position of sn-glycerol 3-phosphate to form 1-acyl-sn-glycerol 3-phosphate (lysophosphatidic acid or LPA). The next three steps are localized to the endoplasmic reticulum membrane. The enzyme 1-acyl-sn-glycerol-3-phosphate acyltransferase converts LPA into phosphatidic acid (1,2-diacyl-sn-glycerol 3-phosphate) by esterifying an acyl-group to the sn-2 position of the glycerol backbone. Next, magnesium-dependent phosphatidate phosphatase catalyzes the conversion of phosphatidic acid into diacylglycerol. Last, the enzyme diacylglycerol O-acyltransferase synthesizes triacylglycerol from diacylglycerol and a fatty acyl-CoA.

Proteins:
Glycerol-3-phosphate acyltransferase 1, mitochondrial (GPAM, Q9HCL2); Glycerol-3-phosphate dehydrogenase [NAD(+)], cytoplasmic (GPD1, P21695); 1-acyl-sn-glycerol-3-phosphate acyltransferase alpha (AGPAT1, Q99943); Diacylglycerol O-acyltransferase 1 (DGAT1, O75907); Phosphatidate phosphatase LPIN1 (LPIN1, Q14693)

Metabolites:
Coenzyme A; DG(18:2(9Z,12Z)/20:5(5Z,8Z,11Z,14Z,17Z)/0:0); Dihydroxyacetone phosphate; Eicosapentaenoyl-CoA; Glycerol 3-phosphate; Hydrogen Ion; LPA(18:2(9Z,12Z)/0:0); Linoleoyl-CoA; NAD; NADH; Osbondoyl-CoA; PA(18:2(9Z,12Z)/20:5(5Z,8Z,11Z,14Z,17Z)); Phosphate; TG(18:2(9Z,12Z)/20:5(5Z,8Z,11Z,14Z,17Z)/22:5(4Z,7Z,10Z,13Z,16Z)); Water

Steps:
1. NADH + Dihydroxyacetone phosphate + Hydrogen Ion => NAD + Glycerol 3-phosphate; enzyme: Glycerol-3-phosphate dehydrogenase [NAD(+)], cytoplasmic (GPD1)
2. Linoleoyl-CoA + Glycerol 3-phosphate => Coenzyme A + LPA(18:2(9Z,12Z)/0:0); enzyme: Glycerol-3-phosphate acyltransferase 1, mitochondrial (GPAM)
3. Eicosapentaenoyl-CoA + LPA(18:2(9Z,12Z)/0:0) => Coenzyme A + PA(18:2(9Z,12Z)/20:5(5Z,8Z,11Z,14Z,17Z)); enzyme: 1-acyl-sn-glycerol-3-phosphate acyltransferase alpha (AGPAT1)
4. Water + PA(18:2(9Z,12Z)/20:5(5Z,8Z,11Z,14Z,17Z)) => DG(18:2(9Z,12Z)/20:5(5Z,8Z,11Z,14Z,17Z)/0:0) + Phosphate; enzyme: Phosphatidate phosphatase LPIN1 (LPIN1)
5. DG(18:2(9Z,12Z)/20:5(5Z,8Z,11Z,14Z,17Z)/0:0) + Osbondoyl-CoA => Coenzyme A + TG(18:2(9Z,12Z)/20:5(5Z,8Z,11Z,14Z,17Z)/22:5(4Z,7Z,10Z,13Z,16Z)); enzyme: Diacylglycerol O-acyltransferase 1 (DGAT1)

Linked pathways:
Glycolysis via Dihydroxyacetone phosphate

References:
PMID 18238778, PMID 21873652, PMID 16214399, PMID 8944226, PMID 24549054, PMID 7772607, PMID 14702039, PMID 17974005

Pathway: De Novo Triacylglycerol Biosynthesis TG(18:2(9Z,12Z)/20:5(5Z,8Z,11Z,14Z,17Z)/22:5(4Z,7Z,10Z,13Z,16Z)) (SMP0024393, PW025268)